Biotin metabolism in an organism or community that the file does not name
Subsystem of iCTH669 (jonathanrsr/ChE-411-Project), a genome-scale metabolic model of an organism or community that the file does not name. It holds 10 reactions and 6 genes.
The model file names no subsystems; reactions are grouped by the subsystem or pathway that their identifiers have in BiGG, VMH, KEGG or MetaCyc, so a group may be only a fragment of its pathway.

- ATP_c + biotin + H plus c -> Biotinyl 5 AMP c + PPi_c in the cytosol. Biotin acetyl CoA carboxylase ligase (EC 6.2.1.11, 6.3.4.9, 6.3.4.10, 6.3.4.11, 6.3.4.15), encoded by GenBank_biotin/acetyl__CoA__carboxylase_ligase_Clo1313_0172.
- S Adenosyl L methionine c + Malonyl acyl carrierprotein c <-> S Adenosyl homocysteine c + Malonyl-[acp] methyl ester in the cytosol. s-adenosyl-l-methionine+malonyl-[ACP] o-methyltransferase (EC 2.1.1.197), encoded by GenBank_biotin_biosynthesis_protein_BioC_Clo1313_2208.
- Malonyl-[acp] methyl ester + Malonyl acyl carrierprotein c -> CO2_c + 3-Ketoglutaryl-[acp] methyl ester + acyl carrier protein (ACP) in the cytosol. malonyl-ACP-methyl-ester:malonyl-ACP c-acetyltransferase (EC 2.3.1.179), encoded by GenBank_3__oxoacyl__acyl__carrier__protein_synthase_2_Clo1313_1285.
- 3-Ketoglutaryl-[acp] methyl ester + NADPH_c + H plus c <-> NADP_c + 3-hydroxyglutaryl-[acp] methyl ester in the cytosol. 3-hydroxyglutaryl-acp-methyl-ester:NADP+ oxidoreductase (EC 1.1.1.100), encoded by GenBank_3__oxoacyl__acyl__carrier__protein_reductase_Clo1313_1283.
- 3-hydroxyglutaryl-[acp] methyl ester <-> H2O_c + Enoylglutaryl-[acp] methyl ester in the cytosol. 3-hydroxyglutaryl-acp methyl-ester hydro-lyase (EC 1.1.1.100), encoded by GenBank_3__oxoacyl__acyl__carrier__protein_reductase_Clo1313_1283.
- Enoylglutaryl-[acp] methyl ester + NADPH_c + 2 H plus c <-> NADP_c + Glutaryl-[acp] methyl ester in the cytosol. glutaryl-acp-methyl-ester:NADP+ oxidoreductase (EC 1.3.1.10), encoded by GenBank_short__chain_dehydrogenase/reductase_SDR_Clo1313_0720.
- Glutaryl-[acp] methyl ester + Malonyl acyl carrierprotein c -> CO2_c + 3-Ketopimeloyl-[acp] methyl ester + acyl carrier protein (ACP) in the cytosol. glutaryl-[acp]-methyl-ester:malonyl-[acyl-carrier protein] C-acyltransferase (decarboxylating) (EC 2.3.1.179), encoded by GenBank_3__oxoacyl__acyl__carrier__protein_synthase_2_Clo1313_1285.
- 3-Ketopimeloyl-[acp] methyl ester + NADPH_c + H plus c <-> 3-Hydroxypimeloyl-[acp] methyl ester + NADP_c in the cytosol. 3-hydroxypimeloyl-[acp]-methyl-ester:NADP+ oxidoreductase (EC 1.1.1.100), encoded by GenBank_3__oxoacyl__acyl__carrier__protein_reductase_Clo1313_1283.
- 3-Hydroxypimeloyl-[acp] methyl ester <-> Enoylpimeloyl-[acp] methyl ester + H2O_c in the cytosol. 3-hydroxypimeloyl-[acp]-methyl-ester hydro-lyase (EC 4.2.1.59), encoded by GenBank_beta__hydroxyacyl__acyl__carrier__protein_dehydratase_FabZ_Clo1313_0213.
- Enoylpimeloyl-[acp] methyl ester + NADPH_c + 2 H plus c <-> Pimeloyl-[acyl-carrier protein] methyl ester + NADP_c in the cytosol. pimelyl-[acyl-carrier protein]-methyl-ester:NADP+ oxidoreductase (EC 1.3.1.10), encoded by GenBank_short__chain_dehydrogenase/reductase_SDR_Clo1313_0720.